Branched-Chain Amino Acid Biosynthesis in an organism or community that the file does not name
Subsystem of MEint2729Balanced (celawson87/reverseEcology), a genome-scale metabolic model of an organism or community that the file does not name. It holds 3 reactions and 3 genes.

- L-Threonine => NH3 + 2-Oxobutyrate in the cytoplasm. L-threonine ammonia-lyase (EC 4.3.1.19), encoded by kb|g.236111.CDS.241 or kb|g.236111.CDS.411.
- 2,3-Dihydroxy-isovalerate => H2O + 3-Methyl-2-oxobutanoate in the cytoplasm. 2,3-Dihydroxy-3-methylbutanoate hydro-lyase (EC 4.2.1.9), encoded by kb|g.236111.CDS.1615.
- 2,3-Dihydroxy-3-methylvalerate => H2O + 3MOP in the cytoplasm. (R)-2,3-Dihydroxy-3-methylpentanoate hydro-lyase (EC 4.2.1.9), encoded by kb|g.236111.CDS.1615.